homoserine biosynthesis in an organism or community that the file does not name
Subsystem of SoFBA (taritkonuntakiet/dphil-fba-models), a genome-scale metabolic model of an organism or community that the file does not name. It holds 4 reactions and 5 genes.

1. HOMOSERDEHYDROG-RXN:Homoserine dehydrogenase, EC 1.1.1.3
   NADPH + H+ + L-ASPARTATE-SEMIALDEHYDE => HOMO-SER + NADP  (compartment p)
   Genes: (SOLYC11G040380.1) or (SOLYC11G040390.1) or (SOLYC03G114340.2) or (SOLYC11G072010.1) or (SOLYC06G064550.2)

2. HOMOSERDEHYDROG-RXN:Homoserine dehydrogenase, EC 1.1.1.3
   H+ + NADH + L-ASPARTATE-SEMIALDEHYDE => NAD + HOMO-SER  (compartment p)
   Genes: (SOLYC11G040380.1) or (SOLYC11G040390.1) or (SOLYC03G114340.2) or (SOLYC11G072010.1) or (SOLYC06G064550.2)

3. HOMOSERDEHYDROG-RXN:Homoserine dehydrogenase, EC 1.1.1.3
   L-ASPARTATE-SEMIALDEHYDE + H+ + NADPH => NADP + HOMO-SER  (compartment p)
   Genes: (SOLYC11G040380.1) or (SOLYC11G040390.1) or (SOLYC03G114340.2) or (SOLYC11G072010.1) or (SOLYC06G064550.2)

4. HOMOSERDEHYDROG-RXN:Homoserine dehydrogenase, EC 1.1.1.3
   NADH + L-ASPARTATE-SEMIALDEHYDE + H+ => HOMO-SER + NAD  (compartment p)
   Genes: (SOLYC11G040380.1) or (SOLYC11G040390.1) or (SOLYC03G114340.2) or (SOLYC11G072010.1) or (SOLYC06G064550.2)